Cardiolipin Biosynthesis CL(a-15:0/18:0/22:0/24:0) (SMP0697247)

Organism: Rattus norvegicus
Category: Metabolite Pathway / Metabolic
Propagated by homology from SMP0239795

Summary
Cardiolipin (CL) is an important component of the inner mitochondrial membrane where it constitutes about 20% of the total lipid composition. It is essential for the optimal function of numerous enzymes that are involved in mitochondrial energy metabolism (Wikipedia). Cardiolipin biosynthesis occurs mainly in the mitochondria, but there also exists an alternative synthesis route for CDP-diacylglycerol that takes place in the endoplasmic reticulum. This second route may supplement this pathway. All membrane-localized enzymes are coloured dark green in the image. First, dihydroxyacetone phosphate (or glycerone phosphate) from glycolysis is used by the cytosolic enzyme glycerol-3-phosphate dehydrogenase [NAD(+)] to synthesize sn-glycerol 3-phosphate. Second, the mitochondrial outer membrane enzyme glycerol-3-phosphate acyltransferase esterifies an acyl-group to the sn-1 position of sn-glycerol 3-phosphate to form 1-acyl-sn-glycerol 3-phosphate (lysophosphatidic acid or LPA). Third, the enzyme 1-acyl-sn-glycerol-3-phosphate acyltransferase converts LPA into phosphatidic acid (PA or 1,2-diacyl-sn-glycerol 3-phosphate) by esterifying an acyl-group to the sn-2 position of the glycerol backbone. PA is then transferred to the inner mitochondrial membrane to continue cardiolipin synthesis. Fourth, magnesium-dependent phosphatidate cytidylyltransferase catalyzes the conversion of PA into CDP-diacylglycerol. Fifth, CDP-diacylglycerol--glycerol-3-phosphate 3-phosphatidyltransferase synthesizes phosphatidylglycerophosphate (PGP). Sixth, phosphatidylglycerophosphatase and protein-tyrosine phosphatase dephosphorylates PGP to form phosphatidylglycerol (PG). Last, cardiolipin synthase catalyzes the synthesis of cardiolipin by transferring a phosphatidyl group from a second CDP-diacylglycerol to PG. It requires a divalent metal cation cofactor.

References
PMID 15057822, PMID 22673903, PMID 15489334, PMID 15632090